A KEGG organism pathway
Organism: Halobacterium sp. NMX12-1 (Prokaryotes > Archaea > Methanobacteriota > Halobacterium)
Projected from a reference pathway through KEGG orthologs, so not all of it need apply to this organism.
Only part of this genome's gene assignments is listed here.

## Reactions
D-Glucose 1-phosphate => dTDP-glucose. dTTP + D-Glucose 1-phosphate <=> Diphosphate + dTDP-glucose (R02328, EC 2.7.7.24). Catalysed by UDP-N-acetylglucosamine diphosphorylase / glucose-1-phosphate thymidylyltransferase / UDP-N-acetylgalactosamine diphosphorylase / glucosamine-1-phosphate N-acetyltransferase / galactosamine-1-phosphate N-acetyltransferase: glmU (ABSL23_06020).

Name of this pathway: Polyketide sugar unit biosynthesis - Halobacterium sp. NMX12-1
KEGG pathway hanx00523
Class: Metabolism > Metabolism of terpenoids and polyketides
